KBase model GCF_000179915.2: Pyrimidine metabolism
Organism: Terriglobus saanensis SP1PR4
38 reactions and 32 genes.
The model file names no subsystems; reactions are grouped by the subsystem or pathway that their identifiers have in BiGG, VMH, KEGG or MetaCyc, so a group may be only a fragment of its pathway.

1. ATP:CMP phosphotransferase, EC 2.7.4.14, 2.7.4.25
   ATP + CMP + H+ <-> ADP + CDP  (cytosol)
   Genes: ACIPR4_RS03095
   KEGG R00512

2. 2'-Deoxycytidine diphosphate:oxidized-thioredoxin 2'-oxidoreductase, EC 1.17.4.1
   CDP + trdrd -> H2O + dCDP + trdox  (cytosol)
   Genes: ACIPR4_RS10295 or ACIPR4_RS10300
   KEGG R02024

3. ATP:dCDP phosphotransferase, EC 2.7.4.6
   ATP + dCDP <-> ADP + dCTP  (cytosol)
   Genes: ACIPR4_RS15645
   KEGG R02326

4. dCTP aminohydrolase, EC 3.5.4.13
   H2O + H+ + dCTP -> NH3 + dUTP  (cytosol)
   Genes: ACIPR4_RS06575
   KEGG R02325

5. ATP:dUDP phosphotransferase, EC 2.7.4.6
   ATP + dUDP <-> ADP + dUTP  (cytosol)
   Genes: ACIPR4_RS15645
   KEGG R02331

6. dUTP nucleotidohydrolase, EC 3.6.1.19, 3.6.1.23
   H2O + dUTP -> PPi + 2 H+ + dUMP  (cytosol)
   Genes: ACIPR4_RS18975
   KEGG R02100

7. ATP:deoxyuridine 5'-phosphotransferase, EC 2.7.1.21
   ATP + Deoxyuridine <-> ADP + H+ + dUMP  (cytosol)
   Genes: ACIPR4_RS15615
   KEGG R02099

8. 5,10-Methylenetetrahydrofolate:dUMP C-methyltransferase, EC 2.1.1.45
   5-10-Methylenetetrahydrofolate + dUMP -> dTMP + Dihydrofolate  (cytosol)
   KEGG R02101

9. ATP:thymidine 5'-phosphotransferase, EC 2.7.1.21
   ATP + Thymidine <-> ADP + H+ + dTMP  (cytosol)
   Genes: ACIPR4_RS15615
   KEGG R01567

10. ATP:dTMP phosphotransferase, EC 2.7.4.12, 2.7.4.13, 2.7.4.9
   ATP + H+ + dTMP <-> ADP + dTDP  (cytosol)
   Genes: ACIPR4_RS09555
   KEGG R02094

11. ATP:dTDP phosphotransferase, EC 2.7.4.6
   ATP + dTDP <-> ADP + TTP  (cytosol)
   Genes: ACIPR4_RS15645
   KEGG R02093

12. ATP:dCMP phosphotransferase, EC 2.7.4.14, 2.7.4.25
   ATP + H+ + dCMP <-> ADP + dCDP  (cytosol)
   Genes: ACIPR4_RS03095
   KEGG R01665

13. NADPH:oxidized-thioredoxin oxidoreductase, EC 1.6.4.5, 1.8.1.9
   NADPH + H+ + trdox <-> NADP + trdrd  (cytosol)
   Genes: ACIPR4_RS04810 and ACIPR4_RS14125 and ACIPR4_RS15815 and ACIPR4_RS06445 and ACIPR4_RS11670 and ACIPR4_RS18525
   KEGG R02016

14. 2'-Deoxyuridine 5'-diphosphate:oxidized-thioredoxin 2'-oxidoreductase, EC 1.17.4.1
   UDP + trdrd -> H2O + dUDP + trdox  (cytosol)
   Genes: ACIPR4_RS10295 or ACIPR4_RS10300
   KEGG R02018

15. ATP:CDP phosphotransferase, EC 2.7.4.6
   ATP + CDP <-> ADP + CTP  (cytosol)
   Genes: ACIPR4_RS15645
   KEGG R00570

16. UTP:ammonia ligase(ADP-forming), EC 6.3.4.2
   ATP + NH3 + UTP <-> ADP + Phosphate + CTP + 2 H+  (cytosol)
   Genes: ACIPR4_RS16400
   KEGG R00571

17. CTP aminohydrolase, EC 3.5.4.13
   H2O + CTP + H+ -> NH3 + UTP  (cytosol)
   Genes: ACIPR4_RS06575
   KEGG R00568

18. UTP:L-glutamine amido-ligase (ADP-forming), EC 6.3.4.2
   H2O + ATP + L-Glutamine + UTP -> ADP + Phosphate + L-Glutamate + CTP + 2 H+  (cytosol)
   Genes: ACIPR4_RS16400
   KEGG R00573

19. UTP:cytidine 5'-phosphotransferase, EC 2.7.1.48
   UTP + Cytidine <-> UDP + CMP + H+  (cytosol)
   Genes: ACIPR4_RS03230
   KEGG R00516

20. ATP:UDP phosphotransferase, EC 2.7.4.6
   ATP + UDP <-> ADP + UTP  (cytosol)
   Genes: ACIPR4_RS15645
   KEGG R00156

21. Orotidine-5'-phosphate:diphosphate phospho-alpha-D-ribosyl-transferase, EC 2.4.2.10
   PRPP + Orotate -> PPi + H+ + Orotidylic acid  (cytosol)
   Genes: ACIPR4_RS08810
   KEGG R01870

22. orotidine-5'-phosphate carboxy-lyase (UMP-forming), EC 4.1.1.23
   H+ + Orotidylic acid -> CO2 + UMP  (cytosol)
   Genes: ACIPR4_RS09680
   KEGG R00965

23. GTP:uridine 5'-phosphotransferase, EC 2.7.1.48
   GTP + Uridine <-> GDP + H+ + UMP  (cytosol)
   Genes: ACIPR4_RS03230
   KEGG R00968

24. ATP:uridine 5'-phosphotransferase, EC 2.7.1.48
   ATP + Uridine <-> ADP + H+ + UMP  (cytosol)
   Genes: ACIPR4_RS03230
   KEGG R00964

25. ITP:uridine 5'-phosphotransferase, EC 2.7.1.48
   ITP + Uridine <-> H+ + IDP + UMP  (cytosol)
   Genes: ACIPR4_RS03230
   KEGG R00970

26. ITP:cytidine 5'-phosphotransferase, EC 2.7.1.48
   ITP + Cytidine <-> CMP + H+ + IDP  (cytosol)
   Genes: ACIPR4_RS03095
   KEGG R00962

27. (S)-Dihydroorotate amidohydrolase, EC 3.5.2.3
   H2O + S-Dihydroorotate <-> H+ + N-Carbamoyl-L-aspartate  (cytosol)
   Genes: ACIPR4_RS01335
   KEGG R01993

28. GTP:cytidine 5'-phosphotransferase, EC 2.7.1.-, 2.7.1.48
   GTP + Cytidine <-> GDP + CMP + H+  (cytosol)
   Genes: ACIPR4_RS03230
   KEGG R00517

29. thymidine:phosphate deoxy-alpha-D-ribosyltransferase, EC 2.4.2.2, 2.4.2.4
   Phosphate + Thymidine <-> Thymine + deoxyribose-1-phosphate  (cytosol)
   Genes: ACIPR4_RS03275
   KEGG R01570

30. deoxyuridine:orthophosphate 2-deoxy-D-ribosyltransferase, EC 2.4.2.1, 2.4.2.23, 2.4.2.3
   Phosphate + Deoxyuridine <-> Uracil + deoxyribose-1-phosphate  (cytosol)
   Genes: ACIPR4_RS03225
   KEGG R02484

31. uracil hydro-lyase (adding D-ribose 5-phosphate;pseudouridine-5'-phosphate-forming), EC 3.2.-.-, 4.2.1.70
   Uracil + ribose-5-phosphate -> H2O + Pseudouridine 5'-phosphate  (cytosol)
   Genes: (ACIPR4_RS21385 and ACIPR4_RS05325 and ACIPR4_RS10040) or (ACIPR4_RS01845 and ACIPR4_RS03835)
   KEGG R01055

32. UMP:diphosphate phospho-alpha-D-ribosyltransferase, EC 2.4.2.9
   Uracil + PRPP -> PPi + H+ + UMP  (cytosol)
   Genes: ACIPR4_RS01350
   KEGG R00966

33. P1,P4-bis(5'-uridyl)-tetraphosphate uridylohydrolase, EC 3.6.1.17
   H2O + UppppU -> UTP + H+ + UMP  (cytosol)
   Genes: ACIPR4_RS01605
   KEGG R00969

34. hydrogen-carbonate:L-glutamine amido-ligase (ADP-forming, carbamate-phosphorylating), EC 6.3.5.5
   H2O + 2 ATP + L-Glutamine + H2CO3 -> 2 ADP + Phosphate + L-Glutamate + 2 H+ + Carbamoylphosphate  (cytosol)
   Genes: ACIPR4_RS09985 and ACIPR4_RS09980
   KEGG R00575

35. Carbamoyl-phosphate:L-aspartate carbamoyltransferase, EC 2.1.3.2
   L-Aspartate + Carbamoylphosphate -> Phosphate + H+ + N-Carbamoyl-L-aspartate  (cytosol)
   Genes: ACIPR4_RS01340
   KEGG R01397

36. ATP:cytidine 5'-phosphotransferase, EC 2.7.1.-, 2.7.1.213, 2.7.1.48
   ATP + Cytidine <-> ADP + CMP + H+  (cytosol)
   Genes: ACIPR4_RS03230
   KEGG R00513

37. Deoxycytidine aminohydrolase, EC 3.5.4.14, 3.5.4.5
   H2O + H+ + Deoxycytidine -> NH3 + Deoxyuridine  (cytosol)
   Genes: ACIPR4_RS03280
   KEGG R02485

38. Cytidine aminohydrolase, EC 3.5.4.5
   H2O + H+ + Cytidine <-> NH3 + Uridine  (cytosol)
   Genes: ACIPR4_RS03280
   KEGG R01878